N-glycan degradation in Enterococcus faecalis ATCC 6055
Subsystem of AGORA2 Enterococcus faecalis ATCC 6055, a genome-scale metabolic model of Enterococcus faecalis ATCC 6055, version 2.01. It holds 5 reactions and 9 genes.

reaction | equation | compartment | EC | gene rule | PMID
ANANBGANANT: CMP-N-acetylneuraminate:alpha-N-acetylneuraminyl-2,3-beta-D-galactoside alpha-2,8-N-acetylneuraminyltransferase | CMP-N-acetyl-beta-neuraminate(2-) + alpha-N-acetylneuraminosyl-(2->3)-beta-D-galactosyl-(1->4)-beta-D-glucosylceramide(1-) ⇌ CMP + GD3 + H+ | cytosol | - | WOU_RS08595 | -
ANANGAANT: CMP-N-acetylneuraminate:alpha-N-acetylneuraminyl-2,3-beta-D-galactoside alpha-2,8-N-acetylneuraminyltransferase | alpha-N-Acetylneuraminyl-2,3-beta-D-galactosyl-R + CMP-N-acetyl-beta-neuraminate(2-) ⇌ alpha-N-Acetylneuraminyl-2,8-alpha-N-acetylneuraminyl-2,3-beta-D- galactosyl-R + CMP + H+ | cytosol | - | WOU_RS08595 | -
ANH: Acylneuraminyl hydrolase | N-acetylneuraminate + GT1b ⇌ GQ1 + H2O | cytosol | - | WOU_RS10270 or WOU_RS08795 or WOU_RS11775 or WOU_RS10245 or WP_010828724.1 | -
ANMNLH: Acylneuraminyl hydrolase | N-acetylneuraminate + D-galactosyl-N-acylsphingosine + H+ ⇌ N-Acetylneuraminyl-Galactosylceramide + H2O | cytosol | - | WP_010828724.1 or WOU_RS10245 or WOU_RS11775 or WOU_RS08795 or WOU_RS10270 | -
GAGDGGCGH: D-Galactosyl-N-acetyl-D-galactosaminyl-(N-acetylneuraminyl)-D- galactosyl-D-glucosylceramide galactohydrolase | ganglioside GM1 + H2O ⇌ N-Acetyl-D-galactosaminyl-1,4-beta-N-acetylneuraminyl-2,3-alpha-D- galactosyl-1,4-beta-D-glucosylceramide + D-Galactose | cytosol | - | WP_010828582.1 or WOU_RS12715 or WP_010775899.1 | -